L-valine degradation I in an organism or community that the file does not name
Subsystem of filtered-Reactions.tbl (DriesClose/Validation-PaRMMoSaHN), a genome-scale metabolic model of an organism or community that the file does not name. It holds 9 reactions and 5 genes.

1. L-Leucine:2-oxoglutarate aminotransferase (rxn00806_c0), EC 2.6.1.42
   2-Oxoglutarate + L-Leucine <=> L-Glutamate + 4MOP  (cytosol)
   Genes: EABAIN_06920
   KEGG R01090; MetaNetX MNXR96229

2. L-Valine:2-oxoglutarate aminotransferase (rxn00903_c0), EC 2.6.1.42
   2-Oxoglutarate + L-Valine <=> L-Glutamate + 3-Methyl-2-oxobutanoate  (cytosol)
   Genes: EABAIN_06920
   KEGG R01214; MetaNetX MNXR96230

3. L-Isoleucine:2-oxoglutarate aminotransferase (rxn01575_c0), EC 2.6.1.42
   2-Oxoglutarate + L-Isoleucine <=> L-Glutamate + 3MOP  (cytosol)
   Genes: EABAIN_06920
   KEGG R02199; MetaNetX MNXR96228

4. L-3-Amino-isobutanoate:2-oxoglutarate aminotransferase (rxn02926_c0), EC 2.6.1.22
   2-Oxoglutarate + L-3-Amino-isobutyrate <=> L-Glutamate + 3-Oxo-2-methylpropanoate  (cytosol)
   Genes: EABAIN_04320

5. 3-Hydroxy-2-methylpropanoate:NAD+ oxidoreductase (rxn01480_c0), EC 1.1.1.31
   NAD + 3-Hydroxyisobutyrate <=> H+ + NADH + 3-Oxo-2-methylpropanoate  (cytosol)
   Genes: EABAIN_12165
   KEGG R02047; MetaNetX MNXR100634

6. (S)-3-methyl-2-oxopentanoate:NAD+ 2-oxidoreductase (CoA-methylbutanoylating) (rxn02269_c0), EC 1.2.1.25
   NAD + CoA + 3MOP => CO2 + NADH + 2-Methylbutyryl-CoA  (cytosol)
   Genes: EABAIN_00235 and EABAIN_00240
   MetaNetX MNXR102174

7. 3-methyl-2-oxobutanoate:NAD+ oxidoreductase (CoA-mehtylpropanoylating) (rxn00899_c0), EC 1.2.1.25
   NAD + CoA + 3-Methyl-2-oxobutanoate => CO2 + NADH + Isobutyryl-CoA  (cytosol)
   Genes: EABAIN_00235 and EABAIN_00240
   KEGG R01210; MetaNetX MNXR102173

8. 4-methyl-2-oxopentanoate:NAD+ oxidoreductase (CoA-mehtylpropanoylating) (rxn01207_c0), EC 1.2.1.25
   NAD + CoA + 4MOP => CO2 + NADH + Isovaleryl-CoA  (cytosol)
   Genes: EABAIN_00235 and EABAIN_00240
   KEGG R01651; MetaNetX MNXR102172

9. 3-Hydroxy-2-methylpropanoate:NAD+ oxidoreductase (rxn15510_c0), EC 1.1.1.31
   NAD + (2R)-3-hydroxy-2-methylpropanoate <=> H+ + NADH + (2S)-2-methyl-3-oxopropanoate  (cytosol)
   Genes: EABAIN_12165